One subsystem of B_wexlerae (DriesClose/Validation-PaRMMoSaHN), a genome-scale metabolic model of an organism or community that the file does not name: 5 reactions and 3 genes.

1. L-arogenate hydro-lyase (decarboxylating; L-phenylalanine-forming), EC 4.2.1.51
   H+ + Pretyrosine -> H2O + CO2 + L-Phenylalanine  (cytosol)
   Genes: KMAKEL_01620

2. L-Phenylalanine:2-oxoglutarate aminotransferase, EC 2.6.1.1, 2.6.1.57, 2.6.1.27
   2-Oxoglutarate + L-Phenylalanine <-> L-Glutamate + Phenylpyruvate  (cytosol)
   Genes: KMAKEL_08250

3. L-Tyrosine:2-oxoglutarate aminotransferase, EC 2.6.1.1
   2-Oxoglutarate + L-Tyrosine <-> L-Glutamate + p-hydroxyphenylpyruvate  (cytosol)
   Genes: KMAKEL_08250

4. L-arogenate:2-oxoglutarate aminotransferase, EC 2.6.1.78
   Oxaloacetate + Pretyrosine <-> L-Aspartate + Prephenate  (cytosol)
   Genes: KMAKEL_08250 or KMAKEL_11600

5. prephenate hydro-lyase (decarboxylating; phenylpyruvate-forming), EC 4.2.1.51
   H+ + Prephenate -> H2O + CO2 + Phenylpyruvate  (cytosol)
   Genes: KMAKEL_01620

Genes: KMAKEL_01620, KMAKEL_08250, KMAKEL_11600

Subsystem: L-phenylalanine biosynthesis III (cytosolic, plants)